Paenibacillus_graminis_C4D1M (opencobra/cobratoolbox): Arginine and proline metabolism
Organism: Paenibacillus graminis
37 reactions and 61 genes.

1. 5-deoxyadenosine nuclosidase (5DOAN)
   5-Deoxyadenosine + H2O => 5-deoxyribose + Adenine  (cytosol)

2. acetylornithine transaminase (ACOTA), EC 2.6.1.11
   N(2)-acetyl-L-ornithine + 2-Oxoglutarate <=> 2-acetamido-5-oxopentanoate + L-glutamate(1-)  (cytosol)
   Genes: g.1267.peg.2577

3. glutamate 5-kinase (GLU5K), EC 2.7.2.11
   ATP + L-glutamate(1-) => ADP + L-Glutamate 5-phosphate  (cytosol)
   Genes: g.1267.peg.4498

4. Glutamate-5-semialdehyde dehydrogenase, reversible (G5SDr)
   L-Glutamate 5-phosphate + H+ + NADPH <=> L-Glutamate 5-semialdehyde + NADP+ + phosphate  (cytosol)
   Genes: g.1267.peg.4021

5. ornithine transacetylase (ORNTAC), EC 2.3.1.35
   N(2)-acetyl-L-ornithine + L-glutamate(1-) <=> N-acetyl-L-glutamate(2-) + Ornithine  (cytosol)
   Genes: g.1267.peg.4207

6. acetylglutamate kinase (ACGK), EC 2.7.2.8
   N-acetyl-L-glutamate(2-) + ATP => N-acetyl-L-gamma-glutamyl phosphate(3-) + ADP  (cytosol)
   Genes: g.1267.peg.3413 or g.1267.peg.3413

7. putative succinylornthine synthesis (hypothetical reaction) (HYPSUCORNS)
   Ornithine + Succinate => H2O + N2-Succinyl-L-ornithine  (cytosol)

8. Succinylornithine transaminase (SOTA), EC 2.6.1.81
   2-Oxoglutarate + N2-Succinyl-L-ornithine => L-glutamate(1-) + N2-Succinyl-L-glutamate 5-semialdehyde  (cytosol)
   Genes: g.1267.peg.4491

9. Succinylglutamic semialdehyde dehydrogenase (SGSAD), EC 1.2.1.71
   H2O + NAD+ + N2-Succinyl-L-glutamate 5-semialdehyde => 2 H+ + NADH + N2-Succinyl-L-glutamate  (cytosol)
   Genes: g.1267.peg.4898

10. Succinylglutamate desuccinylase (SGDS), EC 3.5.1.96
   H2O + N2-Succinyl-L-glutamate => L-glutamate(1-) + Succinate  (cytosol)
   Genes: g.1267.peg.4166 or g.1267.peg.4166

11. N-succinyl-L-ornithine transcarbamylase (SUCORNTC)
   Carbamoyl phosphate + N2-Succinyl-L-ornithine => phosphate + N-succinyl-L-citrulline  (cytosol)

12. N-succinyl-L-citrulline desuccinylase (spontaneous) (SUCCITRDSs)
   H2O + N-succinyl-L-citrulline => L-citrulline + H+ + Succinate  (cytosol)

13. ornithine cyclodeaminase (ORNCD), EC 4.3.1.12
   Ornithine => Ammonium + L-proline  (cytosol)
   Genes: g.1267.peg.2682 or g.1267.peg.3948

14. L-ProlineNADP+ 5-oxidoreductase (P5CRyr)
   NADP+ + L-proline <=> 1-Pyrroline-5-carboxylate + 2 H+ + NADPH  (cytosol)
   Genes: g.1267.peg.237

15. L-Proline,2-oxoglutarate:oxygen oxidoreductase (4-hydroxylating) (PAOOX)
   2-Oxoglutarate + O2 + L-proline => trans-4-hydroxy-L-proline + CO2 + Succinate  (cytosol)
   Genes: g.1267.peg.3425

16. trans-4-Hydroxy-L-proline 2-epimerase (4HPROI)
   trans-4-hydroxy-L-proline <=> cis-4-Hydroxy-D-proline  (cytosol)
   Genes: g.1267.peg.5012 or (g.1267.peg.2396 or g.1267.peg.473)

17. cis-4-Hydroxy-D-proline:oxygen oxidoreductase (deaminating) (4HPROOX)
   cis-4-Hydroxy-D-proline + O2 => 1-Pyrroline-4-hydroxy-2-carboxylate + Hydrogen peroxide + H+  (cytosol)
   Genes: g.1267.peg.5928

18. 1-Pyrroline-4-hydroxy-2-carboxylate aminohydrolase (decyclizing) (1P4H2CBXLAH)
   1-Pyrroline-4-hydroxy-2-carboxylate + H2O + H+ <=> 2,5-Dioxopentanoate + Ammonium  (cytosol)
   Genes: g.1267.peg.5165 or g.1267.peg.2401

19. Proline dehydrogenase (trans-4-Hydroxy-L-proline) (PROD3)
   trans-4-hydroxy-L-proline + FAD <=> L-1-Pyrroline-3-hydroxy-5-carboxylate + FADH2 + H+  (cytosol)
   Genes: g.1267.peg.3443

20. L-ProlineNAD+ 5-Oxidoreductase (PRO1x), EC 1.5.1.2, 1.5.99.8
   NAD+ + L-proline => 1-Pyrroline-5-carboxylate + 2 H+ + NADH  (cytosol)
   Genes: g.1267.peg.237

21. Proline Dehydrogenase (PROD2), EC 1.5.-.-, 1.5.99.8
   FAD + L-proline => 1-Pyrroline-5-carboxylate + FADH2 + H+  (cytosol)
   Genes: g.1267.peg.3443

22. proline racemase (PROLR)
   L-proline <=> D-proline  (cytosol)
   Genes: g.1267.peg.5012

23. allophanate hydrolase (ALPHNH), EC 3.5.1.54
   Allophanate + H2O + 3 H+ => 2 CO2 + 2 Ammonium  (cytosol)
   Genes: g.1267.peg.3698 or (g.1267.peg.5947 and g.1267.peg.5771)

24. Arginine deiminase (ARGDA)
   L-argininium(1+) + H2O => L-citrulline + Ammonium  (cytosol)
   Genes: g.1267.peg.3576 or g.1267.peg.3576

25. arginine decarboxylase (ARGDC), EC 4.1.1.19
   L-argininium(1+) + H+ => agmatinium(2+) + CO2  (cytosol)
   Genes: g.1267.peg.1247

26. Carbamate kinase (CBMKr), EC 2.7.2.2
   ATP + CO2 + Ammonium <=> ADP + Carbamoyl phosphate + 2 H+  (cytosol)
   Genes: g.1267.peg.3800 or g.1267.peg.3772

27. N-acetylornithine carbamoyltransferase (ACOCT)
   N(2)-acetyl-L-ornithine + Carbamoyl phosphate => N-Acetyl-L-citrulline + phosphate  (cytosol)
   Genes: g.1267.peg.4177 or g.1267.peg.4478 or g.1267.peg.4080

28. L-Erythro-4-Hydroxyglutamate:2-Oxoglutarate Aminotransferase (EHGLAT), EC 2.6.1.23
   2-Oxoglutarate + erythro-4-hydroxy-L-glutamate(1-) => 4-hydroxy-2-oxoglutarate(2-) + L-glutamate(1-)  (cytosol)
   Genes: g.1267.peg.6119 or g.1267.peg.3142 or g.1267.peg.6087 or g.1267.peg.2742 or g.1267.peg.33 or g.1267.peg.2571 or g.1267.peg.1716 or g.1267.peg.2552 or g.1267.peg.2449 or g.1267.peg.3664 or g.1267.peg.1659 or g.1267.peg.5866 or g.1267.peg.4384 or g.1267.peg.2435 or g.1267.peg.6008 or g.1267.peg.2253 or g.1267.peg.1482

29. 2-dehydro-3-deoxy-phosphogluconate aldolase (DDPGA), EC 4.1.3.16, 4.1.3.42
   4-hydroxy-2-oxoglutarate(2-) <=> glyoxylate + pyruvate  (cytosol)
   Genes: (g.1267.peg.4622 and g.1267.peg.4622) or g.1267.peg.4622

30. gamma-glutamyl-gamma aminobutyric acid dehydrogenase (GGGABADr), EC 1.2.1.-
   gamma-glutamyl-gamma-butyraldehyde + H2O + NADP+ <=> gamma-glutamyl-gamma aminobutyric acid + 2 H+ + NADPH  (cytosol)
   Genes: g.1267.peg.951

31. Gamma-glutamyl-gamma aminobutyric acid dehydrogenase, NAD (GGGABARr)
   gamma-glutamyl-gamma-butyraldehyde + H2O + NAD+ <=> gamma-glutamyl-gamma aminobutyric acid + 2 H+ + NADH  (cytosol)
   Genes: g.1267.peg.951

32. Glutathionylspermidine amidase (GSPMDA), EC 3.5.1.-, 3.5.1.78
   Glutathionylspermidine + H2O => Reduced glutathione + Spermidine  (cytosol)
   Genes: g.1267.peg.99

33. methylthioadenosine nucleosidase (MTAN), EC 3.2.2.16, 3.2.2.9
   5-Methylthioadenosine + H2O => 5-Methylthio-D-ribose + Adenine  (cytosol)
   Genes: g.1267.peg.5471 and g.1267.peg.5471

34. 5-methylthioribose kinase (MTRK), EC 2.7.1.100
   5-Methylthio-D-ribose + ATP => 5-Methylthio-5-deoxy-D-ribose 1-phosphate + ADP + H+  (cytosol)
   Genes: g.1267.peg.2281

35. 5-Methylthioribose-1-Phosphate Isomerase (MTRI), EC 5.3.1.23
   5-Methylthio-5-deoxy-D-ribose 1-phosphate <=> 5-Methylthio-5-deoxy-D-ribulose 1-phosphate  (cytosol)
   Genes: g.1267.peg.2836

36. Succinylarginine dihydrolase (SADH), EC 3.5.3.23
   2 H2O + 2 H+ + N2-Succinyl-L-arginine => CO2 + 2 Ammonium + N2-Succinyl-L-ornithine  (cytosol)
   Genes: g.1267.peg.4808 or g.1267.peg.3576

37. urease (UREA), EC 3.5.1.5
   H2O + 2 H+ + Urea => CO2 + 2 Ammonium  (cytosol)
   Genes: (g.1267.peg.1664 and g.1267.peg.1461 and g.1267.peg.1475) or (g.1267.peg.1651 and g.1267.peg.1774 and g.1267.peg.1936 and g.1267.peg.1719) or g.1267.peg.5452

Genes: g.1267.peg.5165, g.1267.peg.2401, g.1267.peg.5012, g.1267.peg.2396, g.1267.peg.473, g.1267.peg.5928, g.1267.peg.3413, g.1267.peg.4177, g.1267.peg.4478, g.1267.peg.4080, g.1267.peg.2577, g.1267.peg.3698, g.1267.peg.5947, g.1267.peg.5771, g.1267.peg.3576, g.1267.peg.1247, g.1267.peg.3800, g.1267.peg.3772, g.1267.peg.4622, g.1267.peg.6119, g.1267.peg.3142, g.1267.peg.6087, g.1267.peg.2742, g.1267.peg.33, g.1267.peg.2571, g.1267.peg.1716, g.1267.peg.2552, g.1267.peg.2449, g.1267.peg.3664, g.1267.peg.1659, g.1267.peg.5866, g.1267.peg.4384, g.1267.peg.2435, g.1267.peg.6008, g.1267.peg.2253, g.1267.peg.1482, g.1267.peg.4021, g.1267.peg.951, g.1267.peg.4498, g.1267.peg.99, g.1267.peg.5471, g.1267.peg.2836, g.1267.peg.2281, g.1267.peg.2682, g.1267.peg.3948, g.1267.peg.4207, g.1267.peg.237, g.1267.peg.3425, g.1267.peg.3443, g.1267.peg.4808, g.1267.peg.4166, g.1267.peg.4898, g.1267.peg.4491, g.1267.peg.1664, g.1267.peg.1461, g.1267.peg.1475, g.1267.peg.1651, g.1267.peg.1774, g.1267.peg.1936, g.1267.peg.1719, g.1267.peg.5452